One subsystem of StreptococcusAgalactiae.mdl (vicru93/Community-scale-metabolic-modelling-in-AD), a genome-scale metabolic model of an organism or community that the file does not name: 13 reactions and 32 genes.
The model file names no subsystems; reactions are grouped by the subsystem or pathway that their identifiers have in BiGG, VMH, KEGG or MetaCyc, so a group may be only a fragment of its pathway.

1. Succinate-semialdehyde:NAD+ oxidoreductase, EC 1.2.1.16, 1.2.1.24
   H2O + NAD + 4-Oxobutanoate => NADH + Succinate + 2 H+  (cytosol)
   Genes: REF_Streptococcus_agalactiae_RAST.CDS.1109
   Rhea 13220, 13218; KEGG R00713; MetaNetX MNXR104540

2. Carbon-dioxide:ammonia ligase (ADP-forming,carbamate-phosphorylating), EC 6.3.4.16
   H2O + 2 ATP + CO2 + NH3 => 2 ADP + Phosphate + 3 H+ + Carbamoylphosphate  (cytosol)
   Genes: REF_Streptococcus_agalactiae_RAST.CDS.110 and REF_Streptococcus_agalactiae_RAST.CDS.110_mRNA
   Rhea 10627; KEGG R00149; MetaNetX MNXR96884

3. L-Alanine:2-oxoglutarate aminotransferase, EC 2.6.1.2
   2-Oxoglutarate + L-Alanine <=> Pyruvate + L-Glutamate  (cytosol)
   Genes: REF_Streptococcus_agalactiae_RAST.CDS.1612 and REF_Streptococcus_agalactiae_RAST.CDS.1612_mRNA
   Rhea 19456; KEGG R00258; MetaNetX MNXR95698

4. L-glutamine:D-fructose-6-phosphate isomerase (deaminating), EC 2.6.1.16
   L-Glutamine + D-fructose-6-phosphate <=> L-Glutamate + D-Glucosamine phosphate  (cytosol)
   Genes: REF_Streptococcus_agalactiae_RAST.CDS.918_mRNA and REF_Streptococcus_agalactiae_RAST.CDS.918
   Rhea 13238, 13240; KEGG R00768; MetaNetX MNXR138476

5. L-Glutamate:ammonia ligase (ADP-forming), EC 6.3.1.2
   ATP + NH3 + L-Glutamate => ADP + Phosphate + L-Glutamine + H+  (cytosol)
   Genes: REF_Streptococcus_agalactiae_RAST.CDS.1696 and REF_Streptococcus_agalactiae_RAST.CDS.1696_mRNA
   Rhea 16172; KEGG R00253; MetaNetX MNXR100024

6. L-Glutamine amidohydrolase, EC 6.3.5.5, 3.5.1.38, 6.3.5.4, 3.5.1.2
   H2O + L-Glutamine => NH3 + L-Glutamate  (cytosol)
   Genes: REF_Streptococcus_agalactiae_RAST.CDS.1302_mRNA and REF_Streptococcus_agalactiae_RAST.CDS.1029_mRNA and REF_Streptococcus_agalactiae_RAST.CDS.1302 and REF_Streptococcus_agalactiae_RAST.CDS.1303 and REF_Streptococcus_agalactiae_RAST.CDS.1303_mRNA and REF_Streptococcus_agalactiae_RAST.CDS.1030 and REF_Streptococcus_agalactiae_RAST.CDS.1029 and REF_Streptococcus_agalactiae_RAST.CDS.1030_mRNA
   Rhea 15890, 15892; KEGG R00256; MetaNetX MNXR100030

7. L-Glutamate:NADP+ oxidoreductase (deaminating), EC 1.4.1.3, 1.4.1.4
   H2O + NADP + L-Glutamate <=> NADPH + NH3 + 2-Oxoglutarate + H+  (cytosol)
   Genes: (REF_Streptococcus_agalactiae_RAST.CDS.1274 and REF_Streptococcus_agalactiae_RAST.CDS.1274_mRNA) or (REF_Streptococcus_agalactiae_RAST.CDS.1261 and REF_Streptococcus_agalactiae_RAST.CDS.1261_mRNA)
   Rhea 11615; KEGG R00248; MetaNetX MNXR100086

8. L-Aspartate:2-oxoglutarate aminotransferase, EC 2.6.1.1
   2-Oxoglutarate + L-Aspartate <=> L-Glutamate + Oxaloacetate  (cytosol)
   Genes: REF_Streptococcus_agalactiae_RAST.CDS.524_mRNA and REF_Streptococcus_agalactiae_RAST.CDS.524 and REF_Streptococcus_agalactiae_RAST.CDS.102
   Rhea 21827; KEGG R00355; MetaNetX MNXR96079

9. L-Glutamate:NADP+ oxidoreductase (transaminating), EC 1.4.1.13
   NADP + 2 L-Glutamate <=> NADPH + 2-Oxoglutarate + L-Glutamine + H+  (cytosol)
   Genes: REF_Streptococcus_agalactiae_RAST.CDS.1261 and REF_Streptococcus_agalactiae_RAST.CDS.1261_mRNA
   Rhea 15504, 15503; KEGG R00114; MetaNetX MNXR100291

10. 2-(Nomega-L-arginino)succinate arginine-lyase (fumarate-forming), EC 4.3.2.1
   L-Argininosuccinate <=> L-Arginine + Fumarate  (cytosol)
   Genes: REF_Streptococcus_agalactiae_RAST.CDS.129_mRNA and REF_Streptococcus_agalactiae_RAST.CDS.129
   Rhea 24023; KEGG R01086; MetaNetX MNXR95948

11. L-Aspartate:ammonia ligase (AMP-forming), EC 6.3.5.4, 6.3.1.1
   ATP + NH3 + L-Aspartate => PPi + AMP + 2 H+ + L-Asparagine  (cytosol)
   Genes: REF_Streptococcus_agalactiae_RAST.CDS.447 and REF_Streptococcus_agalactiae_RAST.CDS.447_mRNA
   Rhea 11373, 11375; KEGG R00483; MetaNetX MNXR96060

12. L-Asparagine amidohydrolase, EC 3.5.1.38, 3.5.1.1
   H2O + L-Asparagine => NH3 + L-Aspartate  (cytosol)
   Genes: REF_Streptococcus_agalactiae_RAST.CDS.1615_mRNA and REF_Streptococcus_agalactiae_RAST.CDS.1615
   Rhea 21017, 21019; KEGG R00485; MetaNetX MNXR96056

13. L-Citrulline:L-aspartate ligase (AMP-forming), EC 6.3.4.5
   ATP + L-Aspartate + Citrulline => PPi + AMP + 2 H+ + L-Argininosuccinate  (cytosol)
   Genes: REF_Streptococcus_agalactiae_RAST.CDS.128 and REF_Streptococcus_agalactiae_RAST.CDS.128_mRNA
   Rhea 10935, 10933; KEGG R01954; MetaNetX MNXR95949, MNXR141914

Subsystem: Alanine, aspartate and glutamate metabolism